One subsystem of Path2Models BMID000000142697, a genome-scale metabolic model of Xanthomonas oryzae pv. oryzicola BLS256: 5 reactions and 4 genes.
The model assigns no subsystems; reactions are grouped by the KEGG pathway of their KEGG reaction, so a group may be only a fragment of its pathway. Arrows are two-way because the pipeline did not curate directions.

- H2O + NADP(+) + 2,5-dioxopentanoate <=> 2 H(+) + 2-oxoglutarate + NADPH in the intracellular. 2,5-dioxopentanoate:NADP+ 5-oxidoreductase (EC 1.2.1.-, 1.2.1.26, 1.2.1.3), encoded by XOC_2193.
- ascorbate + Protein N(pi)-phospho-L-histidine <=> Protein histidine + L-ascorbate-6-phosphate in the intracellular. R07671 (EC 2.7.1.69), encoded by XOC_1433.
- H2O + L-gulono-1,4-lactone <=> H(+) + L-gulonate in the intracellular. L-Gulono-1,4-lactone lactonohydrolase (EC 3.1.1.17, 3.1.1.25), encoded by XOC_0624.
- H2O + UDP-D-glucose(2-) + 2 NAD(+) <=> 3 H(+) + 2 NADH(2-) + UDP-alpha-D-glucuronate(3-) in the intracellular. UDP-glucose:NAD+ 6-oxidoreductase (EC 1.1.1.22), encoded by XOC_1774.
- 3 H(+) + NADH(2-) + D-glucarate <=> D-glucurono-6,3-lactone + 2 H2O + NAD(+) in the intracellular. D-Glucuronolactone:NAD+ oxidoreductase (EC 1.2.1.3), encoded by XOC_2193.

Genes: XOC_1774, XOC_2193, XOC_1433, XOC_0624

Subsystem: Ascorbate and aldarate metabolism